# Biosynthesis of nucleotide sugars - Allobosea sp. Tri-49
KEGG pathway boi01250
Organism: Allobosea sp. Tri-49 (Prokaryotes > Bacteria > Alphaproteobacteria > Allobosea)
Projected from a reference pathway through KEGG orthologs, so not all of it need apply to this organism.
Class: Pathway map

[UDP-MurNAc biosynthesis, Fru-6P => UDP-MurNAc (module M00995, complete in this genome)]
1) D-Fructose 6-phosphate => D-Glucosamine 6-phosphate. L-Glutamine + D-Fructose 6-phosphate <=> L-Glutamate + D-Glucosamine 6-phosphate (R00768, EC 2.6.1.16). Catalysed by glutamine---fructose-6-phosphate transaminase (isomerizing): BLM15_05900, BLM15_22840.
2) D-Glucosamine 6-phosphate => alpha-D-Glucosamine 1-phosphate. alpha-D-Glucosamine 1-phosphate <=> D-Glucosamine 6-phosphate (R02060, EC 5.4.2.10). Catalysed by phosphoglucosamine mutase: BLM15_00010.
3) alpha-D-Glucosamine 1-phosphate => N-Acetyl-alpha-D-glucosamine 1-phosphate. Acetyl-CoA + alpha-D-Glucosamine 1-phosphate <=> CoA + N-Acetyl-alpha-D-glucosamine 1-phosphate (R05332, EC 2.3.1.157). Catalysed by bifunctional UDP-N-acetylglucosamine pyrophosphorylase / glucosamine-1-phosphate N-acetyltransferase: BLM15_05895.
4) N-Acetyl-alpha-D-glucosamine 1-phosphate => UDP-N-acetyl-alpha-D-glucosamine. UTP + N-Acetyl-alpha-D-glucosamine 1-phosphate <=> Diphosphate + UDP-N-acetyl-alpha-D-glucosamine (R00416, EC 2.7.7.23). Catalysed by bifunctional UDP-N-acetylglucosamine pyrophosphorylase / glucosamine-1-phosphate N-acetyltransferase: BLM15_05895.
5) UDP-N-acetyl-alpha-D-glucosamine => UDP-N-acetyl-3-(1-carboxyvinyl)-D-glucosamine. Phosphoenolpyruvate + UDP-N-acetyl-alpha-D-glucosamine <=> UDP-N-acetyl-3-(1-carboxyvinyl)-D-glucosamine + Orthophosphate (R00660, EC 2.5.1.7). Catalysed by UDP-N-acetylglucosamine 1-carboxyvinyltransferase: BLM15_16060.
6) UDP-N-acetyl-3-(1-carboxyvinyl)-D-glucosamine => UDP-N-acetylmuramate. UDP-N-acetylmuramate + NAD+ <=> UDP-N-acetyl-3-(1-carboxyvinyl)-D-glucosamine + NADH + H+ (R03191, EC 1.3.1.98). Catalysed by UDP-N-acetylmuramate dehydrogenase: BLM15_01340. Alternatively: UDP-N-acetylmuramate + NADP+ <=> UDP-N-acetyl-3-(1-carboxyvinyl)-D-glucosamine + NADPH + H+ (R03192, EC 1.3.1.98). Catalysed by UDP-N-acetylmuramate dehydrogenase: BLM15_01340.

[dTDP-L-Rha biosynthesis, Glc-1P => dTDP-L-Rha (module M00793, complete in this genome)]
1) D-Glucose 1-phosphate => dTDP-glucose. dTTP + D-Glucose 1-phosphate <=> Diphosphate + dTDP-glucose (R02328, EC 2.7.7.24). Catalysed by glucose-1-phosphate thymidylyltransferase: BLM15_27915.
2) dTDP-glucose => dTDP-4-oxo-6-deoxy-D-glucose. dTDP-glucose <=> dTDP-4-oxo-6-deoxy-D-glucose + H2O (R06513, EC 4.2.1.46). Catalysed by dTDP-glucose 4,6-dehydratase: BLM15_19280, BLM15_27505.
3) dTDP-4-oxo-6-deoxy-D-glucose <=> dTDP-4-dehydro-beta-L-rhamnose (R06514, EC 5.1.3.13). Catalysed by dTDP-4-dehydrorhamnose 3,5-epimerase: BLM15_08035, BLM15_19275.
4) dTDP-4-dehydro-beta-L-rhamnose => dTDP-L-rhamnose. dTDP-L-rhamnose + NADP+ <=> dTDP-4-dehydro-beta-L-rhamnose + NADPH + H+ (R02777, EC 1.1.1.133). Catalysed by dTDP-4-dehydrorhamnose reductase: BLM15_25090, BLM15_28275.

[UDP-Glc biosynthesis, Glc => UDP-Glc (module M00549, complete in this genome)]
1) alpha-D-Glucose => alpha-D-Glucose 6-phosphate. ATP + alpha-D-Glucose <=> ADP + alpha-D-Glucose 6-phosphate (R01786, EC 2.7.1.2). Catalysed by glucokinase: BLM15_00230; glucokinase: BLM15_24410.
2) alpha-D-Glucose 6-phosphate => D-Glucose 1-phosphate. D-Glucose 1-phosphate <=> alpha-D-Glucose 6-phosphate (R00959, EC 5.4.2.2). Catalysed by phosphomannomutase / phosphoglucomutase: BLM15_20755.
3) D-Glucose 1-phosphate => UDP-glucose. UTP + D-Glucose 1-phosphate <=> Diphosphate + UDP-glucose (R00289, EC 2.7.7.9). Catalysed by UTP--glucose-1-phosphate uridylyltransferase: BLM15_22330.

[GDP-Man biosynthesis, Fru-6P => GDP-Man (module M01000, complete in this genome)]
1) D-Fructose 6-phosphate <=> D-Mannose 6-phosphate. D-Mannose 6-phosphate <=> D-Fructose 6-phosphate (R00772, EC 5.3.1.8). Catalysed by mannose-6-phosphate isomerase: BLM15_02920; mannose-1-phosphate guanylyltransferase / mannose-6-phosphate isomerase: BLM15_01020, BLM15_08070.
2) D-Mannose 6-phosphate <=> D-Mannose 1-phosphate (R01818, EC 5.4.2.8). Catalysed by phosphomannomutase / phosphoglucomutase: BLM15_20755.
3) D-Mannose 1-phosphate => GDP-mannose. GTP + D-Mannose 1-phosphate <=> Diphosphate + GDP-mannose (R00885, EC 2.7.7.13). Catalysed by mannose-1-phosphate guanylyltransferase / mannose-6-phosphate isomerase: BLM15_01020, BLM15_08070.

[UDP-GlcA/GalA biosynthesis, UDP-Glc => UDP-GlcA => UDP-GalA (module M00999, complete in this genome)]
1) UDP-glucose => UDP-glucuronate. UDP-glucose + H2O + 2 NAD+ <=> UDP-glucuronate + 2 NADH + 2 H+ (R00286, EC 1.1.1.22). Catalysed by UDPglucose 6-dehydrogenase: BLM15_13110.
2) UDP-glucuronate <=> UDP-D-galacturonate (R01385, EC 5.1.3.6). Catalysed by UDP-glucuronate 4-epimerase: BLM15_01030.

[CMP-KDO biosynthesis, ribulose-5P => CMP-KDO (module M00063, partly present)]
1) D-Ribulose 5-phosphate => D-Arabinose 5-phosphate. D-Arabinose 5-phosphate <=> D-Ribulose 5-phosphate (R01530, EC 5.3.1.13). Catalysed by arabinose-5-phosphate isomerase: BLM15_22340.
2) D-Arabinose 5-phosphate => 3-Deoxy-D-manno-octulosonate 8-phosphate. 3-Deoxy-D-manno-octulosonate 8-phosphate + Orthophosphate <=> Phosphoenolpyruvate + D-Arabinose 5-phosphate + H2O (R03254, EC 2.5.1.55). Catalysed by 2-dehydro-3-deoxyphosphooctonate aldolase (KDO 8-P synthase): BLM15_07855.
3) 3-Deoxy-D-manno-octulosonate 8-phosphate => 3-Deoxy-D-manno-octulosonate. Reaction R03350. No gene is listed for this step.
4) 3-Deoxy-D-manno-octulosonate => CMP-3-deoxy-D-manno-octulosonate. CTP + 3-Deoxy-D-manno-octulosonate <=> Diphosphate + CMP-3-deoxy-D-manno-octulosonate (R03351, EC 2.7.7.38). Catalysed by 3-deoxy-manno-octulosonate cytidylyltransferase (CMP-KDO synthetase): BLM15_15975.

[UDP-MurNAc biosynthesis, anhMurNAc => UDP-MurNAc (module M00996, partly present)]
1) 1,6-Anhydro-N-acetyl-beta-muramate => N-Acetylmuramic acid 6-phosphate. ATP + 1,6-Anhydro-N-acetyl-beta-muramate + H2O <=> ADP + N-Acetylmuramic acid 6-phosphate (R12755, EC 2.7.1.170). Catalysed by anhydro-N-acetylmuramic acid kinase: BLM15_19270.
2) N-Acetylmuramic acid 6-phosphate => N-Acetylmuramate. Reaction R11785. No gene is listed for this step.
3) N-Acetylmuramate => N-Acetylmuramic acid alpha-1-phosphate. N-Acetylmuramate + ATP <=> N-Acetylmuramic acid alpha-1-phosphate + ADP (R11024, EC 2.7.1.221). Catalysed by N-acetylmuramate 1-kinase: BLM15_20895.
4) N-Acetylmuramic acid alpha-1-phosphate => UDP-N-acetylmuramate. N-Acetylmuramic acid alpha-1-phosphate + UTP <=> UDP-N-acetylmuramate + Diphosphate (R11025, EC 2.7.7.99). Catalysed by N-acetyl-alpha-D-muramate 1-phosphate uridylyltransferase: BLM15_20180.

[UDP-L-FucNAc biosynthesis, UDP-GlcNAc => UDP-L-FucNAc (module M00923, partly present)]
1) UDP-N-acetyl-alpha-D-glucosamine => UDP-2-acetamido-2,6-dideoxy-beta-L-arabino-hexos-4-ulose. UDP-N-acetyl-alpha-D-glucosamine <=> UDP-2-acetamido-2,6-dideoxy-beta-L-arabino-hexos-4-ulose + H2O (R09697, EC 4.2.1.115). Catalysed by UDP-N-acetylglucosamine 4,6-dehydratase: BLM15_25085.
2) UDP-2-acetamido-2,6-dideoxy-beta-L-arabino-hexos-4-ulose => UDP-2-acetamido-2,6-dideoxy-beta-L-lyxo-4-hexulose. Reaction R12553. No gene is listed for this step.
3) UDP-2-acetamido-2,6-dideoxy-beta-L-lyxo-4-hexulose => UDP-2-acetamido-2,6-dideoxy-beta-L-talose. Reaction R12552. No gene is listed for this step.
4) UDP-2-acetamido-2,6-dideoxy-beta-L-talose <=> UDP-N-acetyl-beta-L-fucosamine (R10676, EC 5.1.3.28). Catalysed by UDP-N-acetyl-L-fucosamine synthase: BLM15_25080.

[Further reactions]
* D-Glucose 1-phosphate => CDP-glucose. CTP + D-Glucose 1-phosphate <=> Diphosphate + CDP-glucose (R00956, EC 2.7.7.33). Catalysed by glucose-1-phosphate cytidylyltransferase: BLM15_08045.
* UDP-N-acetyl-alpha-D-glucosamine => UDP-N-acetyl-2-amino-2-deoxy-D-glucuronate. UDP-N-acetyl-alpha-D-glucosamine + 2 NAD+ + H2O <=> UDP-N-acetyl-2-amino-2-deoxy-D-glucuronate + 2 NADH + 2 H+ (R00421, EC 1.1.1.136). Catalysed by UDP-N-acetyl-D-glucosamine dehydrogenase: BLM15_25135.
* dTDP-4-oxo-6-deoxy-D-glucose => dTDP-4-amino-4,6-dideoxy-D-galactose. dTDP-4-amino-4,6-dideoxy-D-galactose + 2-Oxoglutarate <=> dTDP-4-oxo-6-deoxy-D-glucose + L-Glutamate (R04438, EC 2.6.1.59). Catalysed by dTDP-4-amino-4,6-dideoxygalactose transaminase: BLM15_24340.
* UDP-N-acetyl-alpha-D-glucosamine <=> UDP-N-acetyl-D-mannosamine (R00420, EC 5.1.3.14). Catalysed by UDP-N-acetylglucosamine 2-epimerase (non-hydrolysing): BLM15_25080.
* UDP-glucose <=> UDP-alpha-D-galactose (R00291, EC 5.1.3.2). Catalysed by UDP-glucose 4-epimerase: BLM15_16530, BLM15_18495, BLM15_22325.
* alpha-D-Glucose 6-phosphate <=> D-Fructose 6-phosphate (R13199, EC 5.3.1.9). Catalysed by glucose-6-phosphate isomerase: BLM15_24125.
* N-Acetyl-D-glucosamine => N-Acetyl-alpha-D-glucosamine 1-phosphate. N-Acetyl-D-glucosamine + ATP <=> N-Acetyl-alpha-D-glucosamine 1-phosphate + ADP (R08968, EC 2.7.1.162, 2.7.1.-). Catalysed by N-acetylmuramate 1-kinase: BLM15_20895.
* D-Fructose => D-Fructose 6-phosphate. ATP + D-Fructose <=> ADP + D-Fructose 6-phosphate (R00760, EC 2.7.1.4). Catalysed by fructokinase: BLM15_24115.

[Modules complete in this genome]
* UDP-Glc biosynthesis, Glc => UDP-Glc (M00549)
* dTDP-L-Rha biosynthesis, Glc-1P => dTDP-L-Rha (M00793)
* UDP-GlcNAc biosynthesis, prokaryotes, Fru-6P => UDP-GlcNAc (M00909)
* UDP-MurNAc biosynthesis, Fru-6P => UDP-MurNAc (M00995)
* UDP-GlcA/GalA biosynthesis, UDP-Glc => UDP-GlcA => UDP-GalA (M00999)
* GDP-Man biosynthesis, Fru-6P => GDP-Man (M01000)
